Transport reactions in Homo sapiens (part 15 of 22)
Subsystem of blankName (saracardoso/Metabolic_Models), a genome-scale metabolic model of Homo sapiens. It holds 4034 reactions and 586 genes.

2700. Transport of dCTP into Mitochondria (MAR07823)
   dCTP [cytosol] -> dCTP [mitochondria]
   Evidence: PMID 16816105, 17403938 Closed in the default model.

2701. Transport of dGTP into Mitochondria (MAR07926)
   dGTP [cytosol] -> dGTP [mitochondria]
   Evidence: PMID 16816105, 17403938 Closed in the default model.

2702. Transport of Dihydroxyacetone Phosphate into Cytosol (MAR08111)
   DHAP [mitochondria] -> DHAP [cytosol]

2703. MAR04393
   DHAP [cytosol] -> DHAP [peroxisome]
   Evidence: PMID 17045662 Closed in the default model.

2704. Transport of Dihydroxyacetone Phosphate (MAR09825)
   DHAP [extracellular] <-> DHAP [cytosol]

2705. Transport of dTTP into Mitochondria (MAR08301)
   dTTP [cytosol] -> dTTP [mitochondria]
   Evidence: PMID 16816105, 17403938 Closed in the default model.

2706. Acid Phosphatase (FMN), Extracellular (MAR08969)
   H2O + FMN -> Pi + riboflavin  (extracellular)
   Genes: ACP1 or ALPI Closed in the default model.

2707. MAR08730
   ATP [cytosol] + H2O [cytosol] + riboflavin [extracellular] -> ADP [cytosol] + H+ [cytosol] + Pi [cytosol] + riboflavin [cytosol]
   Genes: SLC52A3

2708. MAR06505
   riboflavin [cytosol] -> riboflavin [extracellular] Closed in the default model.

2709. Secretion of Riboflavin (MAR09910)
   ATP [cytosol] + H2O [cytosol] + riboflavin [cytosol] -> ADP [cytosol] + H+ [cytosol] + Pi [cytosol] + riboflavin [extracellular]
   Genes: SLC52A1 or SLC52A2
   Evidence: PMID 21854757, 20463145 Closed in the default model.

2710. K Transport (MAR08976)
   H+ [cytosol] + K+ [extracellular] -> H+ [extracellular] + K+ [cytosol] Closed in the default model.

2711. Transport of NAD into Mitochondria (MAR08982)
   NAD+ [cytosol] -> NAD+ [mitochondria] Closed in the default model.

2712. (R)-Pantetheine Amidohydrolase (MAR08986)
   H2O + pantetheine -> pantothenate + cysteamine  (extracellular)

2713. Cysteamine:Oxygen Oxidoreductase, Extracellular (MAR07817)
   O2 + cysteamine -> H+ + hypotaurine  (extracellular) Closed in the default model.

2714. MAR04721
   Na+ [extracellular] + pantothenate [extracellular] -> Na+ [cytosol] + pantothenate [cytosol]
   Genes: SLC5A6
   Evidence: PMID 10334869, 12603856, 17024033, 9516450 Closed in the default model.

2715. Release of Pantothenate (MAR07191)
   pantothenate [cytosol] -> pantothenate [extracellular]
   Evidence: PMID 21749321 Closed in the default model.

2716. MAR08930
   ATP [cytosol] + H2O [cytosol] + 2 Na+ [extracellular] + pantothenate [extracellular] -> ADP [cytosol] + H+ [cytosol] + 2 Na+ [cytosol] + pantothenate [cytosol] + Pi [cytosol]
   Genes: SLC5A6 Closed in the default model.

2717. MAR09607
   2 Na+ [extracellular] + pantothenate [extracellular] -> 2 Na+ [cytosol] + pantothenate [cytosol]
   Genes: SLC5A6

2718. Pantothenate Sodium Symporter Ii (MAR01636)
   ATP [cytosol] + H2O [cytosol] + Na+ [extracellular] + pantothenate [extracellular] -> ADP [cytosol] + H+ [cytosol] + Na+ [cytosol] + pantothenate [cytosol] + Pi [cytosol]
   Genes: SLC5A6
   Evidence: PMID 10329687, 10334869, 12646417, 15561972, 9516450 Closed in the default model.

2719. Transport of (R)-Pantothenate (MAR09057)
   pantothenate [extracellular] -> pantothenate [cytosol] Closed in the default model.

2720. Diphopshate Transporter, Mitochondrial (MAR08987)
   PPi [cytosol] -> PPi [mitochondria] Closed in the default model.

2721. Phosphopantetheine Adenylyltransferase, Extracellular (MAR08990)
   ATP + H+ + phosphopantetheine -> PPi + dephospho-CoA  (extracellular) Closed in the default model.

2722. Transport of Ubiquinol into Lymph (MAR08991)
   ubiquinol [cytosol] <-> ubiquinol [extracellular]
   Evidence: PMID 17482886

2723. Secretion of Sulfocysteine into Extracellular Space (MAR08994)
   S-Sulfo-L-Cysteine [cytosol] -> S-Sulfo-L-Cysteine [extracellular]
   Evidence: PMID 2621485 Closed in the default model.

2724. Transport of Ubiquinol into Cytosol (MAR08997)
   ubiquinol [mitochondria] <-> ubiquinol [cytosol]

2725. Transport of Ubiquinone into Mitochondria (MAR08998)
   ubiquinone [cytosol] <-> ubiquinone [mitochondria]

2726. Transport of 3- (4-Hydroxyphenyl)Pyruvate (MAR08999)
   4-hydroxyphenylpyruvate [extracellular] <-> 4-hydroxyphenylpyruvate [cytosol]

2727. MAR06781
   4-hydroxyphenylpyruvate [cytosol] + H+ [cytosol] <-> 4-hydroxyphenylpyruvate [mitochondria] + H+ [mitochondria]

2728. Transport of 3-Methyl-2-Oxobutanoate (MAR09000)
   3-methyl-2-oxobutyrate [extracellular] <-> 3-methyl-2-oxobutyrate [cytosol]

2729. MAR03746
   3-methyl-2-oxobutyrate [cytosol] -> 3-methyl-2-oxobutyrate [mitochondria] Closed in the default model.

2730. 3-Methyl-2-Oxobutanoate Mitochondrial Transport via Proton Symport (MAR00045)
   3-methyl-2-oxobutyrate [cytosol] + H+ [cytosol] -> 3-methyl-2-oxobutyrate [mitochondria] + H+ [mitochondria]
   Evidence: PMID 8428987

2731. Transport of 3-Methyl-2-Oxopentanoate (MAR09001)
   2-oxo-3-methylvalerate [extracellular] <-> 2-oxo-3-methylvalerate [cytosol]

2732. MAR08093
   2-oxo-3-methylvalerate [cytosol] + H+ [cytosol] -> 2-oxo-3-methylvalerate [mitochondria] + H+ [mitochondria]

2733. Transport of 4-Methyl-2-Oxopentanoate (MAR09003)
   4-methyl-2-oxopentanoate [extracellular] <-> 4-methyl-2-oxopentanoate [cytosol]

2734. MAR08099
   4-methyl-2-oxopentanoate [cytosol] + H+ [cytosol] -> 4-methyl-2-oxopentanoate [mitochondria] + H+ [mitochondria]

2735. Transport of 5-S-Methyl-5-Thioadenosine (MAR09004)
   5-methylthioadenosine [extracellular] -> 5-methylthioadenosine [cytosol] Closed in the default model.

2736. Transport of 5-Oxoprolinate (MAR09005)
   2 Na+ [extracellular] + 5-oxoproline [extracellular] <-> 5-oxoproline [cytosol] + 2 Na+ [cytosol]

2737. Transport of S-Adenosyl-L-Homocysteine (MAR09006)
   SAH [extracellular] -> SAH [cytosol] Closed in the default model.

2738. Transport of 5-Amino-1- (5-Phospho-D-Ribosyl)Imidazole-4-Carboxamide (MAR09007), EC 1.1.1.44
   AICAR [extracellular] <-> AICAR [cytosol]

2739. Transport of Anthranilate (MAR09008)
   anthranilate [extracellular] <-> anthranilate [cytosol]

2740. Transport of N-Carbamoyl-L-Aspartate (MAR09009)
   N-carbamoyl-L-aspartate [extracellular] -> N-carbamoyl-L-aspartate [cytosol] Closed in the default model.

2741. Transport of Glyceraldehyde (MAR09060)
   Na+ [extracellular] + glyceraldehyde [extracellular] <-> glyceraldehyde [cytosol] + Na+ [cytosol]

2742. Transport of L-Kynurenine (MAR09274)
   kynurenine [extracellular] -> kynurenine [cytosol]
   Genes: SLC43A1 or SLC43A2 Closed in the default model.

2743. Transport of 3-Ureidopropionate (MAR09526)
   H+ [extracellular] + 3-ureidopropionate [extracellular] -> 3-ureidopropionate [cytosol] + H+ [cytosol] Closed in the default model.

2744. Transport of 3-Ureidopropionate (MAR09533)
   3-ureidopropionate [extracellular] -> 3-ureidopropionate [cytosol] Closed in the default model.

2745. Transport of Kynurenic Acid (MAR09589)
   4-hydroxy-2-quinolinecarboxylic acid [extracellular] -> 4-hydroxy-2-quinolinecarboxylic acid [cytosol] Closed in the default model.

2746. Transport of 3-Hydroxyanthranilate (MAR09723)
   3-hydroxyanthranilate [extracellular] <-> 3-hydroxyanthranilate [cytosol]

2747. Transport of 2-Phospho-D-Glycerate (MAR09820)
   2-phospho-D-glycerate [extracellular] <-> 2-phospho-D-glycerate [cytosol]

2748. Transport of Choline Phosphate (MAR09822)
   phosphocholine [extracellular] <-> phosphocholine [cytosol]

2749. MAR08244
   phosphocholine [cytosol] -> phosphocholine [lysosome] Closed in the default model.

2750. MAR08243
   phosphocholine [cytosol] -> phosphocholine [Golgi apparatus] Closed in the default model.

2751. Choline Phosphate Intracellular Transport (MAR12097)
   phosphocholine [cytosol] -> phosphocholine [nucleus] Closed in the default model.

2752. Transport of Cystine (MAR09823)
   L-cystathionine [extracellular] <-> L-cystathionine [cytosol]

2753. Transport of dCMP (MAR09824)
   dCMP [extracellular] <-> dCMP [cytosol]

2754. DCMPtm (MAR13075)
   dCMP [mitochondria] <-> dCMP [cytosol]

2755. Transport of Dimethylglycine (MAR09826)
   dimethylglycine [extracellular] <-> dimethylglycine [cytosol]

2756. MAR08438
   dimethylglycine [cytosol] -> dimethylglycine [mitochondria] Closed in the default model.

2757. Transport of Fumarate (MAR09828)
   fumarate [extracellular] <-> fumarate [cytosol]

2758. MAR03971
   fumarate [cytosol] + Pi [mitochondria] -> fumarate [mitochondria] + Pi [cytosol]
   Genes: SLC25A10 Closed in the default model.

2759. MAR06521
   fumarate [cytosol] + thiosulfate [mitochondria] -> fumarate [mitochondria] + thiosulfate [cytosol]
   Genes: SLC25A10 Closed in the default model.

2760. MAR08741
   fumarate [cytosol] + sulfite [mitochondria] -> fumarate [mitochondria] + sulfite [cytosol]
   Genes: SLC25A10 Closed in the default model.

2761. MAR08742
   fumarate [cytosol] + sulfate [mitochondria] -> fumarate [mitochondria] + sulfate [cytosol]
   Genes: SLC25A10 Closed in the default model.

2762. Transport of Glycerophosphocholine (MAR09829)
   sn-glycerol-3-PC [extracellular] <-> sn-glycerol-3-PC [cytosol]

2763. Transport of D-Glucuronate (MAR09830)
   glucuronate [extracellular] <-> glucuronate [cytosol]

2764. MAR08887
   glucuronate [cytosol] + H+ [cytosol] <-> glucuronate [lysosome] + H+ [lysosome]
   Genes: SLC17A5

2765. MAR08886
   glucuronate [cytosol] -> glucuronate [endoplasmic reticulum] Closed in the default model.

2766. Transport of Xanthine (MAR09833)
   xanthine [extracellular] <-> xanthine [cytosol]

2767. MAR04647
   xanthine [cytosol] -> xanthine [peroxisome] Closed in the default model.

2768. Transport of XMP (MAR09834)
   xanthosine-5-phosphate [extracellular] -> xanthosine-5-phosphate [cytosol] Closed in the default model.

2769. Transport of Xanthosine (MAR09835)
   xanthosine [extracellular] <-> xanthosine [cytosol]

2770. Transport of 3-Phospho-D-Glycerate (MAR09836)
   3-phospho-D-glycerate [extracellular] <-> 3-phospho-D-glycerate [cytosol]

2771. MAR04367
   3-phospho-D-glycerate [cytosol] -> 3-phospho-D-glycerate [mitochondria]
   Evidence: PMID 4358819 Closed in the default model.

2772. Transport of UDP-Glucuronate (MAR09837)
   UDP-glucuronate [extracellular] <-> UDP-glucuronate [cytosol]

2773. MAR07568, EC 2.4.1.212
   UDP-glucuronate [cytosol] + UDP-N-acetylglucosamine [cytosol] -> 2 H+ [cytosol] + hyaluronan biosynthesis, precursor 1 [extracellular] + 2 UDP [cytosol]
   Genes: HAS3 or HAS1 or HAS2 Closed in the default model.

2774. MAR07569, EC 2.4.1.212
   hyaluronan biosynthesis, precursor 1 [extracellular] + UDP-glucuronate [cytosol] + UDP-N-acetylglucosamine [cytosol] -> 2 H+ [cytosol] + hyaluronate [extracellular] + 2 UDP [cytosol]
   Genes: HAS3 or HAS1 or HAS2 Closed in the default model.

2775. MAR07570
   hyaluronate [extracellular] -> hyaluronate [lysosome]

2776. MAR04123
   UDP-glucuronate [cytosol] -> UDP-glucuronate [endoplasmic reticulum]
   Evidence: PMID 16611737, 18307097 Closed in the default model.

2777. Transport of IMP (MAR09838)
   IMP [extracellular] <-> IMP [cytosol]

2778. Transport of Glycerophosphoric Acid (MAR09839)
   sn-glycerol-3-phosphate [extracellular] <-> sn-glycerol-3-phosphate [cytosol]

2779. MAR06389
   Pi [mitochondria] + sn-glycerol-3-phosphate [cytosol] -> Pi [cytosol] + sn-glycerol-3-phosphate [mitochondria]
   Genes: SLC37A1
   Evidence: PMID 12811562

2780. MAR08891
   sn-glycerol-3-phosphate [cytosol] -> sn-glycerol-3-phosphate [mitochondria] Closed in the default model.

2781. MAR05414
   sn-glycerol-3-phosphate [cytosol] -> sn-glycerol-3-phosphate [peroxisome]
   Evidence: PMID 17045662 Closed in the default model.

2782. Transport of Nicotinate D-Ribonucleotide (MAR09840)
   nicotinate ribonucleotide [extracellular] <-> nicotinate ribonucleotide [cytosol]

2783. MAR04275
   nicotinate ribonucleotide [cytosol] -> nicotinate ribonucleotide [nucleus] Closed in the default model.

2784. Transport of Orotidylic Acid (MAR09841)
   orotidine-5-phosphate [extracellular] -> orotidine-5-phosphate [cytosol] Closed in the default model.

2785. Heme Transport by ABCg2 (MAR09899)
   ATP [cytosol] + H2O [cytosol] + heme [cytosol] -> ADP [cytosol] + H+ [cytosol] + heme [extracellular] + Pi [cytosol]
   Genes: ABCG2 Closed in the default model.

2786. Transport of L-Arginosuccinic Acid (MAR09911)
   argininosuccinate [cytosol] -> argininosuccinate [extracellular]

2787. Transport of Azelaic Acid (C08261, Azelate), Extracellular (MAR09929)
   azelaic acid [cytosol] <-> azelaic acid [extracellular]

2788. Secretion of 3-Methyl-Thio-Propionate (MAR09955), EC 3.1.1.3
   3-Methyl-Thio-Propionate [cytosol] -> 3-Methyl-Thio-Propionate [extracellular]
   Evidence: PMID 3899101, 3085650, 1770796, 3689352 Closed in the default model.

2789. Formation of Glycerol-3-Phosphate (MAR09958), EC 3.1.1.4
   Glycerol 2-Phosphate -> sn-glycerol-3-phosphate  (cytosol)
   Evidence: PMID 182119, 3829393 Closed in the default model.

2790. Transport of Phenyl Lactate (MAR09960), EC 3.1.1.4
   H+ [cytosol] + Phenyllactate [cytosol] -> H+ [extracellular] + Phenyllactate [extracellular] Closed in the default model.

2791. Transport of 21-Hydroxypregnenolone, Active Transport (MAR09965), EC 3.1.1.4
   21-hydroxypregnenolone [cytosol] + ATP [cytosol] + H2O [cytosol] -> ADP [cytosol] + H+ [cytosol] + Pi [cytosol] + 21-hydroxypregnenolone [extracellular] Closed in the default model.

2792. Transport of 21-Hydroxypregnenolone, Diffusion (MAR09966), EC 3.1.1.4
   21-hydroxypregnenolone [cytosol] -> 21-hydroxypregnenolone [extracellular] Closed in the default model.

2793. Transport of 3- (4-Hydroxyphenyl)Lactate (MAR09968), EC 3.1.1.4
   4-hydroxyphenyllactate [cytosol] + H+ [cytosol] <-> H+ [extracellular] + 4-hydroxyphenyllactate [extracellular]

2794. Transport of 3- (3-Hydroxy-Phenyl)Propionate Hydroxy Derivative Glucuronide into Urine (MAR09970), EC 3.1.1.4
   3-(3-Hydroxy-Phenyl)Propionate Hydroxy Derivative Glucuronide [cytosol] <-> 3-(3-Hydroxy-Phenyl)Propionate Hydroxy Derivative Glucuronide [extracellular]
   Evidence: PMID 11375750

2795. Transpot of 3-Hydroxypropionate (MAR09972), EC 3.1.1.4
   hydracrylate [cytosol] <-> hydracrylate [extracellular]

2796. Transport of 3-Methoxytyramine, Diffusion (MAR09976), EC 3.1.1.4
   3-methoxytyramine [cytosol] -> 3-methoxytyramine [extracellular] Closed in the default model.

2797. Transport of 3-Ureidoisobutyrate, Diffusion (MAR09977), EC 3.1.1.4
   3-ureidoisobutyrate [cytosol] -> 3-ureidoisobutyrate [extracellular] Closed in the default model.

2798. Diffusion of 4-Acetamidobutanoate (MAR09978), EC 3.1.1.4
   4-acetamidobutanoate [extracellular] <-> 4-acetamidobutanoate [cytosol]

2799. Transport of 4- (Trimethylammonio)Butanoate, Sodium Symport (MAR09979), EC 3.1.1.4
   gamma-butyrobetaine [cytosol] + Na+ [cytosol] -> Na+ [extracellular] + gamma-butyrobetaine [extracellular] Closed in the default model.

2800. Transport of 4- (Trimethylammonio)Butanoate, Proton Symport (MAR09980), EC 3.1.1.4
   gamma-butyrobetaine [cytosol] + H+ [cytosol] <-> H+ [extracellular] + gamma-butyrobetaine [extracellular]

2801. Transport of 5, 6-Dihydrouracil, Sodium Symport (MAR09983), EC 3.1.1.4
   5,6-Dihydrouracil [cytosol] + Na+ [cytosol] <-> Na+ [extracellular] + 5,6-Dihydrouracil [extracellular]

2802. Transport of 5, 6-Dihydrouracil, Diffusion (MAR09984), EC 3.1.1.4
   5,6-Dihydrouracil [cytosol] -> 5,6-Dihydrouracil [extracellular] Closed in the default model.

2803. Transport of 5(S)-HPETE, Active Transport (MAR09986), EC 3.1.1.4
   5(S)-HPETE [cytosol] + ATP [cytosol] + H2O [cytosol] -> ADP [cytosol] + H+ [cytosol] + Pi [cytosol] + 5(S)-HPETE [extracellular]
   Evidence: PMID 9831619, 5555776, 23104810 Closed in the default model.

2804. Transport of 5(S)-HPETE, Diffusion (MAR09987), EC 3.1.1.4
   5(S)-HPETE [cytosol] -> 5(S)-HPETE [extracellular] Closed in the default model.

2805. D-Arabitol Transport via Diffusion (MAR09990), EC 3.1.1.4
   D-Arabitol [extracellular] <-> D-Arabitol [cytosol]

2806. D-Arabitol Transport in via Proton Symporter (MAR09991), EC 3.1.1.4
   H+ [extracellular] + D-Arabitol [extracellular] -> H+ [cytosol] + D-Arabitol [cytosol] Closed in the default model.

2807. Transport of N-Acetyl-L-Glutamate, Diffusion (MAR09993), EC 3.1.1.4
   N-acetyl-L-glutamate [cytosol] -> N-acetyl-L-glutamate [extracellular] Closed in the default model.

2808. Intra-Cellular Transport of Acetyl-Glycine (MAR09994), EC 3.1.1.4
   Acetyl-Glycine [mitochondria] <-> Acetyl-Glycine [cytosol]
   Evidence: PMID 24816252

2809. Extracellular Transport of Acetyl-Glycine (MAR09995), EC 3.1.1.4
   Acetyl-Glycine [cytosol] <-> Acetyl-Glycine [extracellular]
   Evidence: PMID 24816252

2810. Intracellular Transport of Acetyl-Lysine (MAR09997), EC 3.1.1.4
   Acetyl-L-Lysine [mitochondria] -> Acetyl-L-Lysine [cytosol] Closed in the default model.

2811. Transport of Acetyl-Lysine, Extracellular (MAR09996), EC 3.1.1.4
   Acetyl-L-Lysine [cytosol] -> Acetyl-L-Lysine [extracellular] Closed in the default model.

2812. Diffusion of N(2)-Acetyl-L-Ornithine (MAR09998), EC 3.1.1.4
   N-acetylornithine [cytosol] <-> N-acetylornithine [extracellular]

2813. Intra-Cellular Transport of Acetyl-Threonine (MAR09999), EC 3.1.1.4
   Acetyl-Threonine [mitochondria] -> Acetyl-Threonine [cytosol]
   Evidence: PMID 24816252 Closed in the default model.

2814. Extracellular Transport of Acetyl-Threonine (MAR10000), EC 3.1.1.4
   Acetyl-Threonine [cytosol] -> Acetyl-Threonine [extracellular]
   Evidence: PMID 24816252 Closed in the default model.

2815. Transport of Adipic Acid, Diffusion (MAR10001), EC 3.1.1.4
   Adipic Acid [cytosol] <-> Adipic Acid [extracellular]
   Evidence: PMID 20086080, 16829065, 19801636, 10446294

2816. Secretion of 2-Hydroxyadipic Acid (MAR10002), EC 3.1.1.4
   2-Hydroxyadipic Acid [cytosol] -> 2-Hydroxyadipic Acid [extracellular] Closed in the default model.

2817. Transport of Allantoin (MAR10003), EC 3.1.1.4
   allantoin [cytosol] <-> allantoin [extracellular]

2818. Transport of S-Adenosyl-L-Methionine, Paracellular Transport (MAR10004), EC 3.1.1.4
   SAM [cytosol] <-> SAM [extracellular]
   Evidence: PMID 15901349

2819. Secretion of 19-Hydroxyandrost-4-Ene-3, 17-Dione (MAR10005), EC 3.1.2.2
   19-Hydroxyandrost-4-Ene-3,17-Dione [cytosol] -> 19-Hydroxyandrost-4-Ene-3,17-Dione [extracellular] Closed in the default model.

2820. Transport of Biliverdin (MAR10006), EC 3.1.2.2
   biliverdin [cytosol] + Na+ [cytosol] -> Na+ [extracellular] + biliverdin [extracellular] Closed in the default model.

2821. (S)-2-Aminobutanoate (MAR10007), EC 3.1.2.2
   (S)-2-aminobutanoate [cytosol] <-> (S)-2-aminobutanoate [extracellular]

2822. Transport of N-Acetylmethionine, Extracellular (MAR10008), EC 3.1.4.2
   Na+ [cytosol] + N-acetylmethionine [cytosol] -> Na+ [extracellular] + N-acetylmethionine [extracellular]
   Genes: SLC13A3
   Evidence: PMID 15337171, 21554324 Closed in the default model.

2823. Transport of N-Acetylmethionine, Intracellular (MAR10009), EC 3.5.1.17
   N-acetylmethionine [cytosol] -> N-acetylmethionine [mitochondria]
   Evidence: PMID 15337171, 21554324 Closed in the default model.

2824. Transport of Lithocholate, Intracellular (MAR10012)
   lithocholate [endoplasmic reticulum] -> lithocholate [cytosol] Closed in the default model.

2825. Transport of Lithocholate, Intracellular (MAR10013)
   lithocholate [peroxisome] -> lithocholate [cytosol] Closed in the default model.

2826. Transport of Deoxycholate (MAR10014)
   3alpha,12alpha-dihydroxy-5beta-cholanate [cytosol] + ATP [cytosol] + H2O [cytosol] -> ADP [cytosol] + H+ [cytosol] + Pi [cytosol] + 3alpha,12alpha-dihydroxy-5beta-cholanate [extracellular]
   Genes: ABCB11 or ABCC3 or ABCC11 Closed in the default model.

2827. Transport of 13(S)-HPODE, Active (MAR10016)
   13(S)-HPODE [cytosol] + ATP [cytosol] + H2O [cytosol] -> ADP [cytosol] + H+ [cytosol] + Pi [cytosol] + 13(S)-HPODE [extracellular]
   Evidence: PMID 9831619, 5555776, 23104810

2828. Transport of 13(S)-HPODE, Diffusion (MAR10017)
   13(S)-HPODE [cytosol] -> 13(S)-HPODE [extracellular] Closed in the default model.

2829. Transport of 5(S)-HETE, Active Transport (MAR10018)
   5(S)-HETE [cytosol] + ATP [cytosol] + H2O [cytosol] -> ADP [cytosol] + H+ [cytosol] + Pi [cytosol] + 5(S)-HETE [extracellular]
   Evidence: PMID 9831619, 5555776, 23104810 Closed in the default model.

2830. Transport of 5(S)-HETE, Diffusion (MAR10019)
   5(S)-HETE [cytosol] <-> 5(S)-HETE [extracellular]

2831. Transport of Taurodeoxycholate (MAR10020)
   ATP [cytosol] + H2O [cytosol] + taurodeoxycholate [cytosol] -> ADP [cytosol] + H+ [cytosol] + Pi [cytosol] + taurodeoxycholate [extracellular]
   Genes: ABCB11 or ABCC3 or ABCC11 Closed in the default model.

2832. Transport of Prostaglandin A2, Intracellular (MAR10032)
   prostaglandin A2 [mitochondria] -> prostaglandin A2 [cytosol] Closed in the default model.

2833. Transport of Lipoxin A4, Proton Symport (MAR10136)
   H+ [cytosol] + lipoxin A4 [cytosol] <-> H+ [extracellular] + lipoxin A4 [extracellular]
   Evidence: PMID 7810593

2834. Transport of Lipoxin B4, Proton Symport (MAR10137)
   H+ [cytosol] + lipoxin B4 [cytosol] -> H+ [extracellular] + lipoxin B4 [extracellular]
   Evidence: PMID 7810593 Closed in the default model.

2835. Transport of Anandamide, Diffusion (MAR10140)
   anandamide [cytosol] <-> anandamide [extracellular]
   Evidence: PMID 15979096, 15930521

2836. Transport of 5, 6-EET, Active Transport (MAR10141)
   5,6-EET [cytosol] + ATP [cytosol] + H2O [cytosol] -> ADP [cytosol] + H+ [cytosol] + Pi [cytosol] + 5,6-EET [extracellular]
   Evidence: PMID 9831619, 5555776, 23104810 Closed in the default model.

2837. Transport of 5, 6-EET, Diffusion (MAR10142)
   5,6-EET [cytosol] <-> 5,6-EET [extracellular]

2838. Transport of 8, 9-EET, Diffusion (MAR10143)
   8,9-EET [cytosol] <-> 8,9-EET [extracellular]

2839. Transport of 8, 9-EET, Active Transport (MAR10144)
   8,9-EET [cytosol] + ATP [cytosol] + H2O [cytosol] -> ADP [cytosol] + H+ [cytosol] + Pi [cytosol] + 8,9-EET [extracellular]
   Evidence: PMID 9831619, 5555776, 23104810 Closed in the default model.

2840. Transport of 9 (10)-Epome, Active Transport (MAR10148)
   9(10)-EpOME [cytosol] + ATP [cytosol] + H2O [cytosol] -> ADP [cytosol] + H+ [cytosol] + Pi [cytosol] + 9(10)-EpOME [extracellular]
   Evidence: PMID 9831619, 5555776, 23104810 Closed in the default model.

2841. Transport of 9 (10)-Epome, Diffusion (MAR10149)
   9(10)-EpOME [cytosol] <-> 9(10)-EpOME [extracellular]

2842. Transport of 12 (13)-Epome, FATP (MAR10150)
   12(13)-EpOME [cytosol] + ATP [cytosol] + H2O [cytosol] -> ADP [cytosol] + H+ [cytosol] + Pi [cytosol] + 12(13)-EpOME [extracellular]
   Evidence: PMID 9831619, 5555776, 23104810 Closed in the default model.

2843. Transport of 12 (13)-Epome, Diffusion (MAR10151)
   12(13)-EpOME [cytosol] <-> 12(13)-EpOME [extracellular]

2844. Transport of 6-Oxo-Prostaglandin F1Alpha, Intracellular (MAR10153)
   6-oxo-prostaglandin F1alpha [endoplasmic reticulum] <-> 6-oxo-prostaglandin F1alpha [cytosol]

2845. Transport of 5Beta-Cholestane-3Alpha, 7Alpha, 12Alpha, 24S, 25-Pentol, Active Transport (MAR10155)
   ATP [cytosol] + H2O [cytosol] + 5beta-cholestane-3alpha,7alpha,12alpha,24s,25-pentol [cytosol] -> ADP [cytosol] + H+ [cytosol] + Pi [cytosol] + 5beta-cholestane-3alpha,7alpha,12alpha,24s,25-pentol [extracellular]
   Genes: ABCB11 or ABCC3 or ABCC11 Closed in the default model.

2846. Active Transport of 8-Dehydrocholesterol (MAR10157)
   ATP [cytosol] + H2O [cytosol] + 8-Dehydrocholesterol [cytosol] -> ADP [cytosol] + H+ [cytosol] + Pi [cytosol] + 8-Dehydrocholesterol [extracellular] Closed in the default model.

2847. Transport of 8-Dehydrocholesterol, Diffusion (MAR10158)
   8-Dehydrocholesterol [cytosol] -> 8-Dehydrocholesterol [extracellular] Closed in the default model.

2848. Transport of Acetyl-Alanine (MAR10159)
   N-acetyl-L-alanine [cytosol] -> N-acetyl-L-alanine [extracellular] Closed in the default model.

2849. Transport of N-Acetyl-L-Asparagine (MAR10160)
   N-acetyl-L-asparagine [cytosol] -> N-acetyl-L-asparagine [extracellular] Closed in the default model.

2850. Transport for Beta-Hydroxy-Beta-Methylbutyrate (MAR10161)
   beta-hydroxy-beta-methylbutyrate [cytosol] <-> beta-hydroxy-beta-methylbutyrate [extracellular]

2851. Transport of 6-Trans-Leukotriene B4, Active Transport (MAR10163)
   6-trans-LTB4 [cytosol] + ATP [cytosol] + H2O [cytosol] -> ADP [cytosol] + H+ [cytosol] + Pi [cytosol] + 6-trans-LTB4 [extracellular]
   Evidence: PMID 7966417

2852. Transport of Cis, Cis-11, 14-Eicosadienoyl Coenzyme A, Active Transport (MAR10166)
   ATP [cytosol] + H2O [cytosol] + Cis,Cis-11,14-Eicosadienoic Acid [cytosol] -> ADP [cytosol] + H+ [cytosol] + Pi [cytosol] + Cis,Cis-11,14-Eicosadienoic Acid [extracellular]
   Evidence: PMID 24653705, 9831619, 5555776, 23104810

2853. Transport of Cis, Cis-11, 14-Eicosadienoyl Coenzyme A, Diffusion (MAR10167)
   Cis,Cis-11,14-Eicosadienoic Acid [cytosol] -> Cis,Cis-11,14-Eicosadienoic Acid [extracellular] Closed in the default model.

2854. Transport of Androsterone Sulfate (MAR10169)
   androsterone sulfate [cytosol] <-> androsterone sulfate [extracellular]
   Evidence: PMID 20649839, 16317684

2855. Transport of 5, 12, 20-Trihete, Active Transport (MAR10170)
   5,12,20-TriHETE [cytosol] + ATP [cytosol] + H2O [cytosol] -> ADP [cytosol] + H+ [cytosol] + Pi [cytosol] + 5,12,20-TriHETE [extracellular]
   Evidence: PMID 7966417 Closed in the default model.

2856. Transport of Leukotriene B5, Active Transport (MAR10172)
   ATP [cytosol] + H2O [cytosol] + leukotriene B5 [cytosol] -> ADP [cytosol] + H+ [cytosol] + Pi [cytosol] + leukotriene B5 [extracellular]
   Evidence: PMID 7966417

2857. Intracellular Transport of Cortisone (MAR10175)
   cortisone [endoplasmic reticulum] <-> cortisone [cytosol]
   Evidence: PMID 20649839, 16317684

2858. Extracellular Transport of Cortisone (MAR10174)
   cortisone [cytosol] <-> cortisone [extracellular]
   Evidence: PMID 20649839, 16317684

2859. Transport of Dodecanedioic Acid by FATP (MAR10176)
   ATP [cytosol] + H2O [cytosol] + Dodecanedioic Acid [cytosol] -> ADP [cytosol] + H+ [cytosol] + Pi [cytosol] + Dodecanedioic Acid [extracellular]
   Evidence: PMID 24653705, 9831619, 5555776, 23104810 Closed in the default model.

2860. Transport of Dodecanedioic Acid by Diffusion (MAR10177)
   Dodecanedioic Acid [cytosol] <-> Dodecanedioic Acid [extracellular]

2861. Transport of N-Formimidoyl-L-Glutamate (MAR10355)
   N-formimino-L-glutamate [cytosol] -> N-formimino-L-glutamate [extracellular] Closed in the default model.

2862. Transport of Galactitol (MAR10356)
   galactitol [cytosol] <-> galactitol [extracellular]

2863. Transport of Glycerol-2-Phosphate (MAR10359)
   2 H+ [cytosol] + Glycerol 2-Phosphate [cytosol] -> 2 H+ [extracellular] + Glycerol 2-Phosphate [extracellular] Closed in the default model.

2864. Transport of Hexadecanediocacid by FATP (MAR10368)
   ATP [cytosol] + H2O [cytosol] + Hexadecanediocacid [cytosol] -> ADP [cytosol] + H+ [cytosol] + Pi [cytosol] + Hexadecanediocacid [extracellular]
   Evidence: PMID 24653705, 9831619, 5555776, 23104810

2865. Transport of Hexadecanediocacid by Diffusion (MAR10369)
   Hexadecanediocacid [cytosol] -> Hexadecanediocacid [extracellular]
   Evidence: PMID 10331655, 11478366 Closed in the default model.

2866. Transport of Homogentisate (MAR10370)
   homogentisate [cytosol] <-> homogentisate [extracellular]

2867. Transport of Homocitrulline (MAR10372)
   Homocitrulline [cytosol] <-> Homocitrulline [extracellular]

2868. 3- (3-Hydroxyphenyl)Propionate Transport via Proton Symport, Reversible into Caco 2 Cells (MAR10373)
   H+ [extracellular] + 3-(3-Hydroxy-Phenyl)Propionate [extracellular] <-> H+ [cytosol] + 3-(3-Hydroxy-Phenyl)Propionate [cytosol]
   Evidence: PMID 15479001, 12663291, 12739169

2869. Transport of Hexanoate, Peroxisome (MAR10376)
   hexanoyl-CoA [peroxisome] -> hexanoyl-CoA [cytosol] Closed in the default model.

2870. MAR00169
   hexanoyl-CoA [cytosol] <-> hexanoyl-CoA [mitochondria]
   Genes: DBI

2871. Transport of Hexanoate, Cytosol (MAR10375)
   hexanoyl-CoA [cytosol] <-> hexanoyl-CoA [extracellular]

2872. Transport of W-Carboxy Leukotriene B4, Active Transport (MAR10380)
   20-COOH-LTB4 [cytosol] + ATP [cytosol] + H2O [cytosol] -> ADP [cytosol] + H+ [cytosol] + Pi [cytosol] + 20-COOH-LTB4 [extracellular]
   Evidence: PMID 7966417 Closed in the default model.

2873. Transport of W-Hydroxyl Leukotriene B4, Intracellular Transport (MAR10382)
   20-OH-LTB4 [endoplasmic reticulum] + ATP [endoplasmic reticulum] + H2O [endoplasmic reticulum] -> 20-OH-LTB4 [cytosol] + ADP [endoplasmic reticulum] + H+ [endoplasmic reticulum] + Pi [endoplasmic reticulum]
   Evidence: PMID 7966417 Closed in the default model.

2874. Transport of W-Hydroxyl Leukotriene B4, Active Transport (MAR10381)
   20-OH-LTB4 [cytosol] + ATP [cytosol] + H2O [cytosol] -> ADP [cytosol] + H+ [cytosol] + Pi [cytosol] + 20-OH-LTB4 [extracellular]
   Evidence: PMID 7966417 Closed in the default model.

2875. Transport of L-Pipecolic Acid by Sodium Symport, Extracellular (MAR10384)
   Na+ [cytosol] + L-pipecolate [cytosol] <-> Na+ [extracellular] + L-pipecolate [extracellular]
   Evidence: PMID 7464982

2876. Transport of L-Pipecolic Acid by Sodium Symport, Intracellular (MAR10385)
   Na+ [cytosol] + L-pipecolate [cytosol] <-> L-pipecolate [peroxisome] + Na+ [peroxisome]
   Evidence: PMID 7464982

2877. Transport of Lathosterol, Energy Dependant (MAR10386)
   ATP [cytosol] + H2O [cytosol] + lathosterol [cytosol] -> ADP [cytosol] + H+ [cytosol] + Pi [cytosol] + lathosterol [extracellular]

2878. Transport of Lathosterol, Diffusion (MAR10387)
   lathosterol [cytosol] -> lathosterol [extracellular] Closed in the default model.

2879. Transport of (R)-Mevalonate (MAR10388)
   (R)-mevalonate [cytosol] <-> (R)-mevalonate [extracellular]
   Evidence: PMID 3643925

2880. Transport of N- (Omega)-Hydroxyarginine, Diffusion (MAR10391)
   N-(omega)-hydroxyarginine [cytosol] -> N-(omega)-hydroxyarginine [extracellular] Closed in the default model.

2881. Transport of Phenylacetate by Diffusion (MAR10393)
   phenylacetate [cytosol] <-> phenylacetate [extracellular]

2882. Transport of Erythro-5-Hydroxy-L-Lysinium, Diffusion (MAR10394)
   L-hydroxylysine [cytosol] <-> L-hydroxylysine [extracellular]

2883. Transport of O-Phospho-L-Serine, Diffusion (MAR10396)
   3-phosphoserine [cytosol] <-> 3-phosphoserine [extracellular]

2884. Transport of L-Saccharopinate, Intracellular (MAR10397)
   saccharopine [cytosol] -> saccharopine [mitochondria] Closed in the default model.

2885. Transport of L-Saccharopinate, Extracellular (MAR10398)
   saccharopine [cytosol] -> saccharopine [extracellular] Closed in the default model.

2886. Transport of Sebacic Acid by Diffusion (MAR10399)
   Sebacicacid [cytosol] <-> Sebacicacid [extracellular]
   Evidence: PMID 20086080, 16829065, 19801636, 10446294

2887. Transport of Suberic Acid by Diffusion (MAR10400)
   Suberic Acid [cytosol] <-> Suberic Acid [extracellular]
   Evidence: PMID 20086080, 16829065, 19801636, 10446294

2888. Transport of Cis-5, 8-Tetradecadienoic Acid, Active Transport (MAR10401)
   ATP [cytosol] + H2O [cytosol] + Cia-5,8, Tetradecadienoic Acid [cytosol] -> ADP [cytosol] + H+ [cytosol] + Pi [cytosol] + Cia-5,8, Tetradecadienoic Acid [extracellular]
   Evidence: PMID 24653705, 9831619, 5555776, 23104810 Closed in the default model.

2889. Transport of Cis-5, 8-Tetradecadienoic Acid, Diffusion (MAR10402)
   Cia-5,8, Tetradecadienoic Acid [cytosol] -> Cia-5,8, Tetradecadienoic Acid [extracellular] Closed in the default model.

2890. Transport of L-Threonate by Active Transport (MAR10404)
   ATP [cytosol] + H2O [cytosol] + threonate [cytosol] -> ADP [cytosol] + H+ [cytosol] + Pi [cytosol] + threonate [extracellular]
   Evidence: PMID 10420182 Closed in the default model.

2891. Transport of Urocanate (MAR10408)
   urocanate [cytosol] <-> urocanate [extracellular]

2892. Transport of W-Hydroxyl Arachidonic Acid, Intracellular (MAR10411)
   10-HETE [endoplasmic reticulum] + ATP [endoplasmic reticulum] + H2O [endoplasmic reticulum] -> 10-HETE [cytosol] + ADP [endoplasmic reticulum] + H+ [endoplasmic reticulum] + Pi [endoplasmic reticulum]
   Evidence: PMID 24653705, 9831619, 5555776, 23104810 Closed in the default model.

2893. Transport of Acetyl Isoleucine, Intracellular (MAR10413)
   Acetyl Isoleucine (Chemspider Id: 9964364) [mitochondria] -> Acetyl Isoleucine (Chemspider Id: 9964364) [cytosol] Closed in the default model.

2894. Transport of Acetyl Isoleucine, Extracellular (MAR10414)
   Acetyl Isoleucine (Chemspider Id: 9964364) [cytosol] -> Acetyl Isoleucine (Chemspider Id: 9964364) [extracellular] Closed in the default model.

2895. Transport of Acetyl Leucine, Intracellular (MAR10417)
   N-Acetylleucine [mitochondria] -> N-Acetylleucine [cytosol] Closed in the default model.

2896. Transport of Acetyl Leucine, Extracellular (MAR10418)
   N-Acetylleucine [cytosol] -> N-Acetylleucine [extracellular] Closed in the default model.

2897. Transport of Acetyl Homoserine, Intracellular (MAR10420)
   Acetylhomoserine [mitochondria] -> Acetylhomoserine [cytosol] Closed in the default model.

2898. Transport of Acetyl Homoserine, Extracellular (MAR10421)
   Acetylhomoserine [cytosol] -> Acetylhomoserine [extracellular] Closed in the default model.

2899. Transport of Phenylacetylglycine, Extracellular (MAR10423)
   Phenylacetylglycine_phacgly [cytosol] -> Phenylacetylglycine_phacgly [extracellular] Closed in the default model.

2900. Transport of Estriol (MAR10425)
   ATP [cytosol] + estriol [cytosol] + H2O [cytosol] -> ADP [cytosol] + estriol [extracellular] + H+ [cytosol] + Pi [cytosol]
   Evidence: PMID 19489700

2901. P-Cresol Uptake into the Liver (MAR10465)
   P-Cresol [extracellular] -> P-Cresol [cytosol]
   Evidence: PMID 21343587 Closed in the default model.

2902. Transport of Trehalose, Reversible (MAR10481)
   trehalose [extracellular] -> trehalose [cytosol]
   Evidence: PMID 12065209 Closed in the default model.

2903. Transport of 16Alpha-Hydroxyestrone (MAR10482)
   16alpha-hydroxyestrone [cytosol] <-> 16alpha-hydroxyestrone [extracellular]
   Evidence: PMID 24870542

2904. Transport of Maltotetraose, Reversible (MAR10484)
   maltotetraose [extracellular] <-> maltotetraose [cytosol]
   Evidence: PMID 24870542

2905. Transport of 6,7-Dihydrobiopterin (MAR10488)
   dihydrobiopterin [cytosol] <-> dihydrobiopterin [extracellular]
   Evidence: PMID 24870542

2906. Transport of AlaArgCys, Extracellular (MAR10739)
   H+ [extracellular] + Alanyl-Arginyl-Cysteine [extracellular] -> H+ [cytosol] + Alanyl-Arginyl-Cysteine [cytosol]
   Genes: SLC15A1 or SLC15A2 Closed in the default model.

2907. Transport of AlaArgGly, Extracellular (MAR10740)
   H+ [extracellular] + Alanyl-Arginyl-Glycine [extracellular] <-> H+ [cytosol] + Alanyl-Arginyl-Glycine [cytosol]
   Genes: SLC15A1 or SLC15A2

2908. Transport of AlaAsnLeu, Extracellular (MAR10741)
   H+ [extracellular] + Alanyl-Asparaginyl-Leucine [extracellular] -> H+ [cytosol] + Alanyl-Asparaginyl-Leucine [cytosol]
   Genes: SLC15A1 or SLC15A2 Closed in the default model.

2909. Transport of AlaGlyLys, Extracellular (MAR10742)
   H+ [extracellular] + Alanyl-Glycyl-Lysine [extracellular] -> H+ [cytosol] + Alanyl-Glycyl-Lysine [cytosol]
   Genes: SLC15A1 or SLC15A2 Closed in the default model.

2910. Transport of AlaHisAla, Extracellular (MAR10743)
   H+ [extracellular] + Alanyl-Histidyl-Alanine [extracellular] -> H+ [cytosol] + Alanyl-Histidyl-Alanine [cytosol]
   Genes: SLC15A1 or SLC15A2 Closed in the default model.

2911. Transport of AlaLysThr, Extracellular (MAR10744)
   H+ [extracellular] + Alanyl-Lysine-Threonine [extracellular] -> H+ [cytosol] + Alanyl-Lysine-Threonine [cytosol]
   Genes: SLC15A1 or SLC15A2 Closed in the default model.

2912. Transport of ArgAlaAla, Extracellular (MAR10745)
   H+ [extracellular] + Arginyl-Alanyl-Alanine [extracellular] -> H+ [cytosol] + Arginyl-Alanyl-Alanine [cytosol]
   Genes: SLC15A1 or SLC15A2 Closed in the default model.

2913. Transport of ArgAlaPhe, Extracellular (MAR10746)
   H+ [extracellular] + Arginyl-Alanine-Phenylalanine [extracellular] -> H+ [cytosol] + Arginyl-Alanine-Phenylalanine [cytosol]
   Genes: SLC15A1 or SLC15A2 Closed in the default model.

2914. Transport of ArgAlaThr, Extracellular (MAR10747)
   H+ [extracellular] + Arginyl-Alanyl-Threonine [extracellular] -> H+ [cytosol] + Arginyl-Alanyl-Threonine [cytosol]
   Genes: SLC15A1 or SLC15A2 Closed in the default model.

2915. Transport of ArgArg, Extracellular (MAR10748)
   H+ [extracellular] + Arginyl-Arginine [extracellular] -> H+ [cytosol] + Arginyl-Arginine [cytosol]
   Genes: SLC15A1 or SLC15A2 Closed in the default model.